A KEGG organism pathway
Organism: Mycobacteroides abscessus subsp. bolletii 50594 (Prokaryotes > Bacteria > Actinomycetota > Mycobacteroides)
Projected from a reference pathway through KEGG orthologs, so not all of it need apply to this organism.

## Genes
  MASS_0855: fatty-acid-CoA racemase Far [K01796; EC 5.1.99.4]
  MASS_3592: putative acyl-CoA oxidase [K00232; EC 1.3.3.6]
  MASS_1967: long-chain-fatty-acid--CoA ligase FadD [K01897; EC 6.2.1.3]
  nudC (MASS_3542): NADH pyrophosphatase [K03426; EC 3.6.1.22]
  MASS_3896: flavoprotein [K00803; EC 2.5.1.26]
  MASS_3699: isocitrate dehydrogenase, NADP-dependent [K00031; EC 1.1.1.42]
  MASS_4678: hydroxymethylglutaryl-CoA lyase [K01640; EC 4.1.3.4]
  MASS_0346: catalase [K03781; EC 1.11.1.6]
  MASS_1827: catalase [K03781; EC 1.11.1.6]
  MASS_2463: catalase [K03781; EC 1.11.1.6]
  MASS_4420: hypothetical protein [K03781; EC 1.11.1.6]
  MASS_4183: superoxide dismutase [K04565; EC 1.15.1.1]
  MASS_0119: superoxide dismutase (Mn) [K04564; EC 1.15.1.1]
  MASS_3970: superoxide dismutase SodM [K04564; EC 1.15.1.1]

This pathway is Peroxisome - Mycobacteroides abscessus subsp. bolletii 50594.
KEGG pathway mabb04146
Class: Cellular Processes > Transport and catabolism
